Path2Models BMID000000142601: Butirosin and neomycin biosynthesis
Organism: Burkholderia pseudomallei BPC006
3 reactions and 2 genes.
The model assigns no subsystems; reactions are grouped by the KEGG pathway of their KEGG reaction, so a group may be only a fragment of its pathway. Arrows are two-way because the pipeline did not curate directions.

1. ATP:D-glucose 6-phosphotransferase (MNXR2720_i), EC 2.7.1.1, 2.7.1.2
   H(+) + beta-D-glucose 6-phosphate(2-) + ADP <-> ATP + D-glucopyranose  (intracellular)
   Genes: BPC006_I3096

2. FMNH2:NADP+ oxidoreductase (MNXR55424_i), EC 1.5.1.-, 1.5.1.29, 1.5.1.38, 1.5.1.39
   2 H(+) + flavin mononucleotide + NADPH <-> FMNH2 + NADP(+)  (intracellular)
   Genes: BPC006_II1916

3. FMNH2:NAD+ oxidoreductase (MNXR55427_i), EC 1.5.1.-, 1.5.1.29, 1.5.1.39, 1.5.1.41, 1.5.1.42
   2 H(+) + NADH(2-) + flavin mononucleotide <-> FMNH2 + NAD(+)  (intracellular)
   Genes: BPC006_II1916